Cysteine Metabolism in Saccharomyces cerevisiae S288C
Subsystem of Results_151006_Aerobic_0.25_iMM904_NADcorrected_1127_FTHFLm_g_m_n_c (tlawrence3/Tasmanian-Devil), a genome-scale metabolic model of Saccharomyces cerevisiae S288C. It holds 5 reactions and 7 genes.
The model file names no subsystems; reactions are grouped by the subsystem or pathway that their identifiers have in BiGG, VMH, KEGG or MetaCyc, so a group may be only a fragment of its pathway.

reaction | equation | compartment | EC | gene rule | PMID
R_CYSS: Cysteine synthase | O Acetyl L serine -> Acetate + L_Cysteine | cytosol | 2.5.1.47, 2.5.1.65 | MCY1 | -
R_SLFAT: Sulfate adenylyltransferase  ADP | AMP <-> Adenosine 5 phosphosulfate | cytosol | 2.7.7.5 | APA1 | -
R_ADSK: Adenylyl-sulfate kinase | Adenosine 5 phosphosulfate -> 3 Phosphoadenylyl sulfate | cytosol | 2.7.1.25 | MET14 | -
R_PAPSR: Phosphoadenylyl-sulfate reductase (thioredoxin) | 3 Phosphoadenylyl sulfate + Reduced_thioredoxin -> Adenosine 3 5 bisphosphate + Oxidized_thioredoxin | cytosol | 1.8.4.8 | (MET16 and TRX1) or (MET16 and TRX2) | -
R_BPNT: 3',5'-bisphosphate nucleotidase | Adenosine 3 5 bisphosphate -> AMP | cytosol | 3.1.3.7, 3.1.3.97 | MET22 | -

Genes: MET14, MET22, MCY1, MET16, TRX1, TRX2, APA1